One subsystem of blankName (saracardoso/Metabolic_Models), a genome-scale metabolic model of Homo sapiens: 35 reactions and 21 genes.

1. MAR05258
   albumin + 608 ATP + 1216 H2O => 608 ADP + 63 alanine + 27 arginine + 17 asparagine + 36 aspartate + 35 cysteine + 62 glutamate + 20 glutamine + 13 glycine + 619 H+ + 16 histidine + 9 isoleucine + 64 leucine + 60 lysine + 7 methionine + 35 phenylalanine + 608 Pi + 24 proline + 28 serine + 29 threonine + 2 tryptophan + 19 tyrosine + 43 valine  (cytosol)
   Genes: ALB Closed in the default model.

2. MAR05259
   albumin [lysosome] + 608 ATP [lysosome] + 1216 H2O [lysosome] => 608 ADP [lysosome] + 63 alanine [lysosome] + 27 arginine [lysosome] + 17 asparagine [lysosome] + 36 aspartate [lysosome] + 35 cysteine [lysosome] + 62 glutamate [lysosome] + 20 glutamine [lysosome] + 13 glycine [lysosome] + 619 H+ [cytosol] + 16 histidine [lysosome] + 9 isoleucine [lysosome] + 64 leucine [lysosome] + 60 lysine [lysosome] + 7 methionine [lysosome] + 35 phenylalanine [lysosome] + 608 Pi [lysosome] + 24 proline [lysosome] + 28 serine [lysosome] + 29 threonine [lysosome] + 2 tryptophan [lysosome] + 19 tyrosine [lysosome] + 43 valine [lysosome]
   Genes: CTSA or CTSG or LGMN or CTSZ or CTSH or CTSC or CTSD or NAPSA or CTSL or CTSV or CTSK or CTSS or CTSB or TPP1 or CTSW or CTSF or CTSE or CTSO Closed in the default model.

3. MAR05260
   antichymotrypsin + 422 ATP + 844 H2O => 422 ADP + 34 alanine + 16 arginine + 19 asparagine + 25 aspartate + 3 cysteine + 29 glutamate + 17 glutamine + 16 glycine + 434 H+ + 9 histidine + 20 isoleucine + 59 leucine + 26 lysine + 14 methionine + 25 phenylalanine + 422 Pi + 16 proline + 30 serine + 29 threonine + 3 tryptophan + 9 tyrosine + 24 valine  (cytosol) Closed in the default model.

4. MAR05261
   antichymotrypsin + 422 ATP + 844 H2O => 422 ADP + 34 alanine + 16 arginine + 19 asparagine + 25 aspartate + 3 cysteine + 29 glutamate + 17 glutamine + 16 glycine + 434 H+ + 9 histidine + 20 isoleucine + 59 leucine + 26 lysine + 14 methionine + 25 phenylalanine + 422 Pi + 16 proline + 30 serine + 29 threonine + 3 tryptophan + 9 tyrosine + 24 valine  (lysosome)
   Genes: CTSA or CTSG or LGMN or CTSZ or CTSH or CTSC or CTSD or NAPSA or CTSL or CTSV or CTSK or CTSS or CTSB or TPP1 or CTSW or CTSF or CTSE or CTSO Closed in the default model.

5. MAR05262
   antitrypsin + 417 ATP + 834 H2O => 417 ADP + 26 alanine + 7 arginine + 19 asparagine + 24 aspartate + 3 cysteine + 32 glutamate + 18 glutamine + 24 glycine + 432 H+ + 13 histidine + 20 isoleucine + 51 leucine + 34 lysine + 10 methionine + 27 phenylalanine + 417 Pi + 19 proline + 25 serine + 30 threonine + 3 tryptophan + 6 tyrosine + 27 valine  (cytosol) Closed in the default model.

6. MAR05263
   antitrypsin + 417 ATP + 834 H2O => 417 ADP + 26 alanine + 7 arginine + 19 asparagine + 24 aspartate + 3 cysteine + 32 glutamate + 18 glutamine + 24 glycine + 432 H+ + 13 histidine + 20 isoleucine + 51 leucine + 34 lysine + 10 methionine + 27 phenylalanine + 417 Pi + 19 proline + 25 serine + 30 threonine + 3 tryptophan + 6 tyrosine + 27 valine  (lysosome)
   Genes: CTSA or CTSG or LGMN or CTSZ or CTSH or CTSC or CTSD or NAPSA or CTSL or CTSV or CTSK or CTSS or CTSB or TPP1 or CTSW or CTSF or CTSE or CTSO Closed in the default model.

7. MAR05264
   apoB100 + 4560 ATP + 9120 H2O => 4560 ADP + 275 alanine + 150 arginine + 247 asparagine + 233 aspartate + 25 cysteine + 298 glutamate + 230 glutamine + 207 glycine + 4584 H+ + 115 histidine + 285 isoleucine + 533 leucine + 357 lysine + 79 methionine + 224 phenylalanine + 4560 Pi + 171 proline + 392 serine + 300 threonine + 37 tryptophan + 151 tyrosine + 252 valine  (cytosol) Closed in the default model.

8. MAR05265
   apoB100 + 4560 ATP + 9120 H2O => 4560 ADP + 275 alanine + 150 arginine + 247 asparagine + 233 aspartate + 25 cysteine + 298 glutamate + 230 glutamine + 207 glycine + 4584 H+ + 115 histidine + 285 isoleucine + 533 leucine + 357 lysine + 79 methionine + 224 phenylalanine + 4560 Pi + 171 proline + 392 serine + 300 threonine + 37 tryptophan + 151 tyrosine + 252 valine  (lysosome)
   Genes: CTSA or CTSG or LGMN or CTSZ or CTSH or CTSC or CTSD or NAPSA or CTSL or CTSV or CTSK or CTSS or CTSB or TPP1 or CTSW or CTSF or CTSE or CTSO

9. MAR05266
   apo-[ACP] + 123 ATP + 246 H2O => 123 ADP + 11 alanine + 9 arginine + asparagine + 8 aspartate + 2 cysteine + 5 glutamate + 7 glutamine + 6 glycine + 123 H+ + histidine + 4 isoleucine + 20 leucine + 4 lysine + 5 methionine + 3 phenylalanine + 123 Pi + 9 proline + 8 serine + 6 threonine + 4 tyrosine + 11 valine  (cytosol) Closed in the default model.

10. MAR05267
   86 ATP + 172 H2O + mitoApo-[ACP] => 86 ADP + 3 alanine + arginine + asparagine + 13 aspartate + cysteine + 9 glutamate + 3 glutamine + 3 glycine + 100 H+ + histidine + 8 isoleucine + 10 leucine + 7 lysine + 5 methionine + 3 phenylalanine + 86 Pi + 5 proline + 3 serine + threonine + 4 tyrosine + 6 valine  (mitochondria) Closed in the default model.

11. MAR05268
   apoC1 + 82 ATP + 164 H2O => 82 ADP + 5 alanine + 4 arginine + asparagine + 4 aspartate + 8 glutamate + 3 glutamine + 3 glycine + 81 H+ + 4 isoleucine + 12 leucine + 9 lysine + 2 methionine + 4 phenylalanine + 82 Pi + 4 proline + 9 serine + 3 threonine + tryptophan + 7 valine  (cytosol) Closed in the default model.

12. MAR05269
   apoC2 + 100 ATP + 200 H2O => 100 ADP + 7 alanine + 2 arginine + asparagine + 4 aspartate + 8 glutamate + 8 glutamine + 5 glycine + 104 H+ + isoleucine + 15 leucine + 6 lysine + 3 methionine + 4 phenylalanine + 100 Pi + 5 proline + 9 serine + 10 threonine + tryptophan + 5 tyrosine + 7 valine  (cytosol) Closed in the default model.

13. MAR05270
   apoC3 + 98 ATP + 196 H2O => 98 ADP + 15 alanine + 4 arginine + 7 aspartate + 5 glutamate + 6 glutamine + 3 glycine + 100 H+ + histidine + 11 leucine + 6 lysine + 3 methionine + 4 phenylalanine + 98 Pi + 3 proline + 12 serine + 5 threonine + 3 tryptophan + 2 tyrosine + 9 valine  (cytosol) Closed in the default model.

14. MAR05271
   2673 ATP + fibrinogen + 5346 H2O => 2673 ADP + 134 alanine + 134 arginine + 138 asparagine + 176 aspartate + 48 cysteine + 186 glutamate + 110 glutamine + 262 glycine + 2747 H+ + 62 histidine + 104 isoleucine + 166 leucine + 154 lysine + 48 methionine + 98 phenylalanine + 2673 Pi + 114 proline + 278 serine + 182 threonine + 60 tryptophan + 98 tyrosine + 122 valine  (cytosol) Closed in the default model.

15. MAR05272
   2673 ATP + fibrinogen + 5346 H2O => 2673 ADP + 134 alanine + 134 arginine + 138 asparagine + 176 aspartate + 48 cysteine + 186 glutamate + 110 glutamine + 262 glycine + 2747 H+ + 62 histidine + 104 isoleucine + 166 leucine + 154 lysine + 48 methionine + 98 phenylalanine + 2673 Pi + 114 proline + 278 serine + 182 threonine + 60 tryptophan + 98 tyrosine + 122 valine  (lysosome)
   Genes: CTSA or CTSG or LGMN or CTSZ or CTSH or CTSC or CTSD or NAPSA or CTSL or CTSV or CTSK or CTSS or CTSB or TPP1 or CTSW or CTSF or CTSE or CTSO Closed in the default model.

16. MAR05273
   405 ATP + 810 H2O + haptoglobin => 405 ADP + 30 alanine + 9 arginine + 21 asparagine + 25 aspartate + 12 cysteine + 25 glutamate + 17 glutamine + 31 glycine + 411 H+ + 13 histidine + 18 isoleucine + 31 leucine + 35 lysine + 5 methionine + 8 phenylalanine + 405 Pi + 21 proline + 18 serine + 22 threonine + 8 tryptophan + 21 tyrosine + 36 valine  (cytosol) Closed in the default model.

17. MAR05274
   405 ATP + 810 H2O + haptoglobin => 405 ADP + 30 alanine + 9 arginine + 21 asparagine + 25 aspartate + 12 cysteine + 25 glutamate + 17 glutamine + 31 glycine + 411 H+ + 13 histidine + 18 isoleucine + 31 leucine + 35 lysine + 5 methionine + 8 phenylalanine + 405 Pi + 21 proline + 18 serine + 22 threonine + 8 tryptophan + 21 tyrosine + 36 valine  (lysosome)
   Genes: CTSA or CTSG or LGMN or CTSZ or CTSH or CTSC or CTSD or NAPSA or CTSL or CTSV or CTSK or CTSS or CTSB or TPP1 or CTSW or CTSF or CTSE or CTSO Closed in the default model.

18. MAR05275
   809 ATP + 1618 H2O + plasminogen => 809 ADP + 37 alanine + 42 arginine + 40 asparagine + 36 aspartate + 48 cysteine + 56 glutamate + 31 glutamine + 62 glycine + 810 H+ + 24 histidine + 22 isoleucine + 48 leucine + 49 lysine + 11 methionine + 21 phenylalanine + 809 Pi + 69 proline + 56 serine + 61 threonine + 19 tryptophan + 30 tyrosine + 48 valine  (cytosol) Closed in the default model.

19. MAR05276
   809 ATP + 1618 H2O + plasminogen => 809 ADP + 37 alanine + 42 arginine + 40 asparagine + 36 aspartate + 48 cysteine + 56 glutamate + 31 glutamine + 62 glycine + 810 H+ + 24 histidine + 22 isoleucine + 48 leucine + 49 lysine + 11 methionine + 21 phenylalanine + 809 Pi + 69 proline + 56 serine + 61 threonine + 19 tryptophan + 30 tyrosine + 48 valine  (lysosome)
   Genes: CTSA or CTSG or LGMN or CTSZ or CTSH or CTSC or CTSD or NAPSA or CTSL or CTSV or CTSK or CTSS or CTSB or TPP1 or CTSW or CTSF or CTSE or CTSO Closed in the default model.

20. MAR05277
   621 ATP + 1242 H2O + prothrombin => 621 ADP + 42 alanine + 44 arginine + 25 asparagine + 35 aspartate + 26 cysteine + 51 glutamate + 26 glutamine + 49 glycine + 634 H+ + 13 histidine + 22 isoleucine + 51 leucine + 29 lysine + 9 methionine + 21 phenylalanine + 621 Pi + 33 proline + 38 serine + 36 threonine + 14 tryptophan + 21 tyrosine + 37 valine  (cytosol) Closed in the default model.

21. MAR05278
   621 ATP + 1242 H2O + prothrombin => 621 ADP + 42 alanine + 44 arginine + 25 asparagine + 35 aspartate + 26 cysteine + 51 glutamate + 26 glutamine + 49 glycine + 634 H+ + 13 histidine + 22 isoleucine + 51 leucine + 29 lysine + 9 methionine + 21 phenylalanine + 621 Pi + 33 proline + 38 serine + 36 threonine + 14 tryptophan + 21 tyrosine + 37 valine  (lysosome)
   Genes: CTSA or CTSG or LGMN or CTSZ or CTSH or CTSC or CTSD or NAPSA or CTSL or CTSV or CTSK or CTSS or CTSB or TPP1 or CTSW or CTSF or CTSE or CTSO Closed in the default model.

22. MAR05279
   MAM00186c + 697 ATP + 1394 H2O => 697 ADP + 61 alanine + 27 arginine + 34 asparagine + 45 aspartate + 40 cysteine + 42 glutamate + 17 glutamine + 52 glycine + 699 H+ + 19 histidine + 15 isoleucine + 65 leucine + 58 lysine + 10 methionine + 28 phenylalanine + 697 Pi + 32 proline + 41 serine + 30 threonine + 8 tryptophan + 26 tyrosine + 48 valine  (cytosol) Closed in the default model.

23. MAR05280
   MAM00186l + 697 ATP + 1394 H2O => 697 ADP + 61 alanine + 27 arginine + 34 asparagine + 45 aspartate + 40 cysteine + 42 glutamate + 17 glutamine + 52 glycine + 699 H+ + 19 histidine + 15 isoleucine + 65 leucine + 58 lysine + 10 methionine + 28 phenylalanine + 697 Pi + 32 proline + 41 serine + 30 threonine + 8 tryptophan + 26 tyrosine + 48 valine  (lysosome)
   Genes: CTSA or CTSG or LGMN or CTSZ or CTSH or CTSC or CTSD or NAPSA or CTSL or CTSV or CTSK or CTSS or CTSB or TPP1 or CTSW or CTSF or CTSE or CTSO Closed in the default model.

24. MAR05281
   apoE + 316 ATP + 632 H2O => 316 ADP + 39 alanine + 34 arginine + asparagine + 11 aspartate + 2 cysteine + 40 glutamate + 32 glutamine + 18 glycine + 320 H+ + 2 histidine + 2 isoleucine + 41 leucine + 13 lysine + 8 methionine + 4 phenylalanine + 316 Pi + 8 proline + 14 serine + 12 threonine + 8 tryptophan + 4 tyrosine + 24 valine  (cytosol) Closed in the default model.

25. MAR05282
   apoE + 316 ATP + 632 H2O => 316 ADP + 39 alanine + 34 arginine + asparagine + 11 aspartate + 2 cysteine + 40 glutamate + 32 glutamine + 18 glycine + 320 H+ + 2 histidine + 2 isoleucine + 41 leucine + 13 lysine + 8 methionine + 4 phenylalanine + 316 Pi + 8 proline + 14 serine + 12 threonine + 8 tryptophan + 4 tyrosine + 24 valine  (lysosome)
   Genes: CTSA or CTSG or LGMN or CTSZ or CTSH or CTSC or CTSD or NAPSA or CTSL or CTSV or CTSK or CTSS or CTSB or TPP1 or CTSW or CTSF or CTSE or CTSO

26. MAR05283
   apoA1 + 266 ATP + 532 H2O => 266 ADP + 23 alanine + 17 arginine + 5 asparagine + 16 aspartate + 30 glutamate + 19 glutamine + 11 glycine + 273 H+ + 6 histidine + 41 leucine + 22 lysine + 4 methionine + 8 phenylalanine + 266 Pi + 10 proline + 16 serine + 12 threonine + 5 tryptophan + 7 tyrosine + 15 valine  (cytosol) Closed in the default model.

27. MAR05284
   apoA1 + 266 ATP + 532 H2O => 266 ADP + 23 alanine + 17 arginine + 5 asparagine + 16 aspartate + 30 glutamate + 19 glutamine + 11 glycine + 273 H+ + 6 histidine + 41 leucine + 22 lysine + 4 methionine + 8 phenylalanine + 266 Pi + 10 proline + 16 serine + 12 threonine + 5 tryptophan + 7 tyrosine + 15 valine  (lysosome)
   Genes: CTSA or CTSG or LGMN or CTSZ or CTSH or CTSC or CTSD or NAPSA or CTSL or CTSV or CTSK or CTSS or CTSB or TPP1 or CTSW or CTSF or CTSE or CTSO Closed in the default model.

28. MAR05285
   284 ATP + 568 H2O + STAR => 284 ADP + 21 alanine + 20 arginine + 11 asparagine + 10 aspartate + 5 cysteine + 22 glutamate + 17 glutamine + 21 glycine + 277 H+ + 6 histidine + 10 isoleucine + 31 leucine + 19 lysine + 12 methionine + 6 phenylalanine + 284 Pi + 12 proline + 20 serine + 12 threonine + 5 tryptophan + 4 tyrosine + 21 valine  (lysosome)
   Genes: CTSA or CTSG or LGMN or CTSZ or CTSH or CTSC or CTSD or NAPSA or CTSL or CTSV or CTSK or CTSS or CTSB or TPP1 or CTSW or CTSF or CTSE or CTSO Closed in the default model.

29. MAR05286
   192 ATP + GM2A + 384 H2O => 192 ADP + 10 alanine + 4 arginine + 3 asparagine + 9 aspartate + 8 cysteine + 11 glutamate + 4 glutamine + 13 glycine + 197 H+ + 3 histidine + 12 isoleucine + 28 leucine + 11 lysine + 4 methionine + 5 phenylalanine + 192 Pi + 19 proline + 20 serine + 10 threonine + 3 tryptophan + 4 tyrosine + 12 valine  (lysosome)
   Genes: CTSA or CTSG or LGMN or CTSZ or CTSH or CTSC or CTSD or NAPSA or CTSL or CTSV or CTSK or CTSS or CTSB or TPP1 or CTSW or CTSF or CTSE or CTSO Closed in the default model.

30. MAR05287
   apocytochrome-C + 324 ATP + 648 H2O => 324 ADP + 38 alanine + 23 arginine + 5 asparagine + 14 aspartate + 6 cysteine + 15 glutamate + 7 glutamine + 28 glycine + 316 H+ + 10 histidine + 6 isoleucine + 37 leucine + 14 lysine + 14 methionine + 10 phenylalanine + 324 Pi + 26 proline + 25 serine + 10 threonine + 3 tryptophan + 14 tyrosine + 20 valine  (lysosome)
   Genes: CTSA or CTSG or LGMN or CTSZ or CTSH or CTSC or CTSD or NAPSA or CTSL or CTSV or CTSK or CTSS or CTSB or TPP1 or CTSW or CTSF or CTSE or CTSO Closed in the default model.

31. MAR05288, EC 4.2.1.134
   349 ATP + glycogenin + 698 H2O => 349 ADP + 22 alanine + 12 arginine + 12 asparagine + 26 aspartate + 6 cysteine + 15 glutamate + 14 glutamine + 18 glycine + 360 H+ + 9 histidine + 12 isoleucine + 39 leucine + 18 lysine + 8 methionine + 20 phenylalanine + 349 Pi + 15 proline + 31 serine + 25 threonine + 7 tryptophan + 13 tyrosine + 28 valine  (cytosol)
   Genes: HACD1 or HACD2
   Evidence: PMID 10395894, 10721716, 15489334, 8602861, 8661012 Closed in the default model.

32. MAR05290
   apoB48 + 4562 ATP + 9124 H2O => 4562 ADP + 276 alanine + 150 arginine + 245 asparagine + 234 aspartate + 24 cysteine + 297 glutamate + 231 glutamine + 207 glycine + 4587 H+ + 114 histidine + 287 isoleucine + 536 leucine + 356 lysine + 79 methionine + 224 phenylalanine + 4562 Pi + 171 proline + 393 serine + 299 threonine + 37 tryptophan + 153 tyrosine + 250 valine  (lysosome)
   Genes: CTSA or CTSG or LGMN or CTSZ or CTSH or CTSC or CTSD or NAPSA or CTSL or CTSV or CTSK or CTSS or CTSB or TPP1 or CTSW or CTSF or CTSE or CTSO

33. MAR05291
   474 ATP + 948 H2O + LPL => 474 ADP + 34 alanine + 22 arginine + 20 asparagine + 22 aspartate + 10 cysteine + 31 glutamate + 13 glutamine + 32 glycine + 470 H+ + 16 histidine + 25 isoleucine + 38 leucine + 35 lysine + 7 methionine + 21 phenylalanine + 474 Pi + 20 proline + 43 serine + 25 threonine + 9 tryptophan + 17 tyrosine + 35 valine  (lysosome) Closed in the default model.

34. MAR09817
   104 ATP + 208 H2O + thioredoxin => 104 ADP + 8 alanine + 3 asparagine + 7 aspartate + 5 cysteine + 10 glutamate + 5 glutamine + 5 glycine + 109 H+ + histidine + 4 isoleucine + 6 leucine + 12 lysine + 3 methionine + 9 phenylalanine + 104 Pi + 3 proline + 7 serine + 4 threonine + tryptophan + tyrosine + 11 valine  (cytosol) Closed in the default model.

35. MAR09818
   165 ATP + 330 H2O + mitothioredoxin => 165 ADP + 11 alanine + 9 arginine + 4 asparagine + 12 aspartate + 3 cysteine + 6 glutamate + 10 glutamine + 10 glycine + 163 H+ + 3 histidine + 9 isoleucine + 15 leucine + 11 lysine + 4 methionine + 6 phenylalanine + 165 Pi + 12 proline + 8 serine + 12 threonine + 2 tryptophan + 2 tyrosine + 17 valine  (cytosol) Closed in the default model.

Genes: ALB, CTSA, CTSG, LGMN, CTSZ, CTSH, CTSC, CTSD, NAPSA, CTSL, CTSV, CTSK, CTSS, CTSB, TPP1, CTSW, CTSF, CTSE, CTSO, HACD1, HACD2

Subsystem: Protein degradation